allOutput (diCenzo-GC/S_meliloti_pSymA_swapping): Glycine, serine and threonine metabolism
Organism: an organism or community that the file does not name
32 reactions and 57 genes.
The model file names no subsystems; reactions are grouped by the subsystem or pathway that their identifiers have in BiGG, VMH, KEGG or MetaCyc, so a group may be only a fragment of its pathway.

- H2O + Sarcosine + O2 => Glycine + Formaldehyde + H2O2 in the cytosol. Sarcosine:oxygen oxidoreductase (demethylating) (EC 1.5.3.1), encoded by smc03931 and smc03933.
- L-Threonine <=> Acetaldehyde + Glycine in the cytosol. L-Threonine acetaldehyde-lyase (EC 4.1.2.5), encoded by smc04029.
- Glycine + H+ + Lipoylprotein => CO2 + S-Aminomethyldihydrolipoylprotein in the cytosol. glycine:lipoylprotein oxidoreductase (decarboxylating and (EC 1.4.4.2), encoded by smc02049.
- S-Aminomethyldihydrolipoylprotein + Tetrahydrofolate => NH3 + 5-10-Methylenetetrahydrofolate + Dihydrolipolprotein in the cytosol. S-aminomethyldihydrolipoylprotein:(6S)-tetrahydrofolate (EC 2.1.2.10), encoded by smc02048 and smc02047.
- Glycine + H2O + 5-10-Methylenetetrahydrofolate <=> L-Serine + Tetrahydrofolate in the cytosol. 5,10-Methylenetetrahydrofolate:glycine hydroxymethyltransferase (EC 2.1.2.1), encoded by sma2135 or smc01770.
- L-Serine + Indoleglycerol phosphate => H2O + Glyceraldehyde3-phosphate + L-Tryptophan in the cytosol. L-Serine hydro-lyase (adding indoleglycerol-phosphate) (EC 4.2.1.20), encoded by smc02765 and smc02766.
- Pyruvate + L-Serine <=> L-Alanine + Hydroxypyruvate in the cytosol. L-Serine:pyruvate aminotransferase (EC 2.6.1.51), encoded by sma1495 and sma1495.
- NAD + Glycerate <=> H+ + NADH + Hydroxypyruvate in the cytosol. D-Glycerate:NADP+ 2-oxidoreductase (EC 1.1.1.26, 1.1.1.29, 1.1.1.81), encoded by smc00340 or sma2137 or smc02849 or smc01943 or smb20535.
- NADP + Glycerate <=> H+ + NADPH + Hydroxypyruvate in the cytosol. D-Glycerate:NADP+ 2-oxidoreductase (EC 1.1.1.79, 1.1.1.81), encoded by smc00340 or sma2137 or smc02849 or smc01943 or smb20535.
- NAD + Glycerate <=> H+ + NADH + Hydroxypyruvate in the cytosol. D-Glycerate:NADP+ 2-oxidoreductase (EC 1.1.1.26, 1.1.1.29, 1.1.1.81), encoded by smc04389 or smb20678 or sma1406.
- L-Serine => Pyruvate + NH3 in the cytosol. L-serine ammonia-lyase (EC 4.2.1.13, 4.3.1.17, 4.3.1.19), encoded by smc01256.
- NAD + Dihydrolipolprotein <=> H+ + NADH + Lipoylprotein in the cytosol. dihydrolipoylprotein:NAD+ oxidoreductase (EC 1.8.1.4), encoded by smc02048 and smc02049.
- Glycine + H2O + O2 => H2O2 + Glyoxalate + NH3 in the cytosol. Aminoacetic acid:oxygen oxidoreductase (deaminating) (EC 1.4.3.19, 1.4.3.2, 1.4.3.3), encoded by smb20877 or smb20616.
- Glycine + H+ + Succinyl-CoA => CoA + CO2 + 5-Aminolevulinate in the cytosol. Succinyl-CoA:glycine C-succinyl-transferase(decarboxylating) (EC 2.3.1.37), encoded by smc03104.
- Glycine + Acetyl-CoA <=> CoA + L-2-Amino-acetoacetate in the cytosol. Succinyl-CoA:glycine C-succinyl-transferase(decarboxylating) (EC 2.3.1.29), encoded by smc01565.
- L-Threonine + NAD <=> H+ + NADH + L-2-Amino-acetoacetate in the cytosol. L-Threonine:NAD+ oxidoreductase (EC 1.1.1.103), encoded by smc01564.
- NADP + L-Homoserine <=> H+ + NADPH + L-Aspartate4-semialdehyde in the cytosol. L-Homoserine:NADP+ oxidoreductase (EC 1.1.1.3), encoded by smc00293.
- NAD + L-Homoserine <=> H+ + NADH + L-Aspartate4-semialdehyde in the cytosol. L-Homoserine:NAD+ oxidoreductase (EC 1.1.1.3), encoded by smc00293.
- L-Aspartate4-semialdehyde + L-Glutamate <=> 2-Oxoglutarate + L-2,4-Diaminobutyrate in the cytosol. L-2,4-diaminobutyrate:2-oxoglutarate 4-aminotransferase (EC 2.6.1.-, 2.6.1.76), encoded by sma2400.
- 2-Oxoglutarate + phosphoserine <=> L-Glutamate + 3-Phosphonooxypyruvate in the cytosol. 3-Phosphoserine:2-oxoglutarate aminotransferase (EC 2.6.1.52), encoded by smc00640.
- NAD + 3-Phosphoglycerate <=> H+ + NADH + 3-Phosphonooxypyruvate in the cytosol. 3-Phospho-D-glycerate:NAD+ 2-oxidoreductase (EC 1.1.1.95), encoded by smc04462 or sma1838 or smc01622 or smb20113 or sma0085 or smc02045 or smc02828 or sma0510 or smc00641 or sma1347.
- H+ + L-2,4-Diaminobutyrate <=> CO2 + 1,3-Propanediamine in the cytosol. L-2,4-diaminobutanoate carboxy-lyase (EC 4.1.1.86), encoded by sma2402.
- ATP + L-Homoserine <=> ADP + O-Phospho-L-homoserine in the cytosol. ATP:L-homoserine O-phosphotransferase (EC 2.7.1.39), encoded by sma1760 or smc00017.
- H2O + O-Phospho-L-homoserine => L-Threonine + H+ + Phosphate in the cytosol. O-Phospho-L-homoserine phospho-lyase (adding water) (EC 4.2.3.1, 4.2.99.2), encoded by sma0485 or smc00077.
- L-Threonine => NH3 + 2-Oxobutyrate in the cytosol. L-threonine ammonia-lyase (EC 4.3.1.19), encoded by (smb20432 or sma1872) or smc00936.
- H+ + ATP + L-Aspartate <=> ADP + 4-Phospho-L-aspartate in the cytosol. ATP:L-aspartate 4-phosphotransferase (EC 2.7.2.4), encoded by smc02438.
- NADPH + 4-Phospho-L-aspartate => NADP + Phosphate + L-Aspartate4-semialdehyde in the cytosol. L-Aspartate-4-semialdehyde:NADP+ oxidoreductase (phosphorylating) (EC 1.2.1.11), encoded by smc04410.
- H2O + phosphoserine => H+ + Phosphate + L-Serine in the cytosol. L-O-Phosphoserine phosphohydrolase (EC 3.1.3.3), encoded by smc01494.
- NAD + Choline <=> H+ + NADH + Betaine aldehyde in the cytosol. choline dehydrogenase (EC 1.1.1.1), encoded by sma1414 or smc03116 or smc00093 or smc04390 or sma2025.
- H2O + NAD + Betaine aldehyde => 2 H+ + NADH + BET in the cytosol. p-cumic alcohol:NAD+ oxidoreductase (EC 1.2.1.8), encoded by sma1731 or smc00094.
- Homocysteine + BET => L-Methionine + Dimethylglycine in the cytosol. Trimethylaminoacetate:L-homosysteine S-methyltransferase (EC 2.1.1.5), encoded by smc04325.
- H2O + NADP + Betaine aldehyde => 2 H+ + NADPH + BET in the cytosol. p-Cumic alcohol:NADP+ oxidoreductase (EC 1.2.1.8), encoded by sma1731 or smc00094.